GCA_014131695.1 (dienerlab/2026_strain_course): pyruvate decarboxylation to acetyl CoA
Organism: an organism or community that the file does not name
8 reactions and 2 genes.

reaction | equation | compartment | EC | gene rule | PMID
rxn00011_c0: pyruvate:thiamin diphosphate acetaldehydetransferase (decarboxylating) | H+ + Pyruvate + TPP -> CO2 + 2-Hydroxyethyl-ThPP | cytosol | 2.2.1.6 | CP036346_1_2777 | -
rxn00154_c0: pyruvate:NAD+ 2-oxidoreductase (CoA-acetylating) | Pyruvate + NAD + CoA -> CO2 + NADH + Acetyl-CoA | cytosol | 1.8.1.4 | - | -
rxn00908_c0: glycine synthase | NAD + Glycine + Tetrahydrofolate -> CO2 + NH3 + NADH + 5-10-Methylenetetrahydrofolate | cytosol | 1.8.1.4 | - | -
rxn01241_c0: Dihydrolipoamide:NAD+ oxidoreductase | NAD + Dihydrolipoamide <-> H+ + NADH + Lipoamide | cytosol | 1.8.1.4 | CP036346_1_2544 | -
rxn01418_c0: 2-oxoadipate dehydrogenase complex | H+ + NAD + CoA + 2-Oxoadipate -> CO2 + NADH + Glutaryl-CoA | cytosol | 1.8.1.4 | CP036346_1_2544 | -
rxn06493_c0: dihydrolipoylprotein:NAD+ oxidoreductase | NAD + Dihydrolipolprotein <-> H+ + NADH + Lipoylprotein | cytosol | 1.8.1.4 | CP036346_1_2544 | -
rxn08094_c0: 2-Oxoglutarate dehydrogenase complex | 2-Oxoglutarate + NAD + CoA -> CO2 + NADH + Succinyl-CoA | cytosol | 1.8.1.4 | CP036346_1_2544 | -
rxn15694_c0: enzyme N6-(dihydrolipoyl)lysine:NAD+ oxidoreductase | NAD + Dihydrolipoamide-E <-> H+ + NADH + Enzyme N6-(lipoyl)lysine | cytosol | 1.8.1.4 | CP036346_1_2544 | -

Genes: CP036346_1_2777, CP036346_1_2544